Butanoate metabolism in Staphylococcus aureus M0326
Subsystem of AGORA2 Staphylococcus aureus M0326, a genome-scale metabolic model of Staphylococcus aureus M0326, version 2.01. It holds 5 reactions and 5 genes.

- (S)-2-Acetolactate + H+ → (R)-Acetoin + CO2 in the cytosol. acetolactate decarboxylase (EC 4.1.1.5), encoded by SYE_RS12945 or SYE_RS14860.
- (R)-Acetoin + CoA + NAD+ ⇌ Acetaldehyde + Acetyl-CoA + H+ + NADH in the cytosol. acetoin dehydrogenase complex (EC 2.3.1.190), no gene assigned.
- R R 2 3 Butanediol + NAD+ ⇌ (R)-Acetoin + H+ + NADH in the cytosol. R R butanediol dehydrogenase (EC 1.1.1.4), encoded by SYE_RS15965.
- crotonoyl-CoA(4-) + H+ + NADH ⇌ Butanoyl-CoA + NAD+ in the cytosol. acyl-CoA dehydrogenase (butanoyl-CoA) (EC 1.3.8.1), encoded by SYE_RS16205 or SYE_RS13315.
- H+ + trans-Hex-2-enoyl-CoA + NADH ⇌ Hexanoyl-CoA (n-C6:0CoA) + NAD+ in the cytosol. acyl-CoA dehydrogenase (hexanoyl-CoA) (EC 1.3.8.1), encoded by SYE_RS16205 or SYE_RS13315.